AGORA2 Escherichia coli KTE117: Histidine metabolism
Organism: Escherichia coli KTE117
16 reactions and 18 genes.

1. ATP phosphoribosyltransferase (ATPPRT), EC 2.4.2.17
   ATP + 5-Phospho-alpha-D-ribose 1-diphosphate -> Diphosphate + 1-(5-Phosphoribosyl)-ATP  (cytosol)
   Genes: 1169378.3.2171_1.peg

2. phosphoribosyl-ATP pyrophosphatase (PRATPP), EC 3.6.1.31
   Water + 1-(5-Phosphoribosyl)-ATP -> proton + Diphosphate + 1-(5-Phosphoribosyl)-AMP  (cytosol)
   Genes: 1169378.3.2178_5_4.peg

3. phosphoribosyl-AMP cyclohydrolase (PRAMPC), EC 3.5.4.19
   Water + 1-(5-Phosphoribosyl)-AMP -> 1-(5-Phosphoribosyl)-5-[(5-phosphoribosylamino)methylideneamino]imidazole-4-carboxamide  (cytosol)
   Genes: 1169378.3.2178_5_4.peg

4. 1-(5-phosphoribosyl)-5-[(5-phosphoribosylamino)methylideneamino)imidazole-4-carboxamide isomerase (PRMICI), EC 5.3.1.16
   1-(5-Phosphoribosyl)-5-[(5-phosphoribosylamino)methylideneamino]imidazole-4-carboxamide <-> 5-[(5-phospho-1-deoxyribulos-1-ylamino)methylideneamino]-1-(5-phosphoribosyl)imidazole-4-carboxamide  (cytosol)
   Genes: 1169378.3.2176_6.peg

5. Imidazole-glycerol-3-phosphate synthase (IG3PS), EC 2.4.2.-
   L-glutamine + 5-[(5-phospho-1-deoxyribulos-1-ylamino)methylideneamino]-1-(5-phosphoribosyl)imidazole-4-carboxamide -> 5-Amino-1-(5-Phospho-D-ribosyl)imidazole-4-carboxamide + D-erythro-1-(Imidazol-4-yl)glycerol 3-phosphate + L-glutamate + proton  (cytosol)
   Genes: 1169378.3.2175_7.peg

6. imidazoleglycerol-phosphate dehydratase (IGPDH), EC 4.2.1.19
   D-erythro-1-(Imidazol-4-yl)glycerol 3-phosphate -> Water + 3-(Imidazol-4-yl)-2-oxopropyl phosphate  (cytosol)
   Genes: 1169378.3.2174_11_8.peg

7. Histidinol-phosphate aminotransferase (EC 2.6.1.9) (HSTPTr)
   2-Oxoglutarate + L-Histidinol phosphate <-> L-glutamate + 3-(Imidazol-4-yl)-2-oxopropyl phosphate  (cytosol)
   Genes: 1169378.3.2173_9.peg

8. formimidoylglutamase (FGLU), EC 3.5.3.8
   N-Formimidoyl-L-glutamate + Water + proton -> Formamide + L-glutamate  (cytosol)
   Genes: WIG_RS02165

9. histidinol-phosphatase (HISTP), EC 3.1.3.15
   Water + L-Histidinol phosphate -> L-Histidinol + hydrogenphosphate  (cytosol)
   Genes: 1169378.3.2174_11_8.peg

10. histidinol dehydrogenase (HISTD), EC 1.1.1.23
   Water + L-Histidinol + 2 Nicotinamide adenine dinucleotide -> 3 proton + L-histidine + 2 Nicotinamide adenine dinucleotide - reduced  (cytosol)
   Genes: 1169378.3.2172_15.peg

11. Histidine Decarboxylase (HISDC), EC 4.1.1.22, 4.1.1.28
   proton + L-histidine -> Carbon dioxide + Histamine  (cytosol)
   Genes: WP_001005579.1 or WIG_RS02405

12. L-histidinol:NAD+ oxidoreductase (HISTDOX)
   L-Histidinol + Nicotinamide adenine dinucleotide <-> proton + L-Histidinal + Nicotinamide adenine dinucleotide - reduced  (cytosol)
   Genes: (WIG_RS11665 or WP_001613343.1) or (WP_001613343.1 or WIG_RS11665)

13. L-histidinal:NAD+ oxidoreductase (HISTLOX)
   Water + L-Histidinal + Nicotinamide adenine dinucleotide -> 2 proton + L-histidine + Nicotinamide adenine dinucleotide - reduced  (cytosol)
   Genes: (WP_001613343.1 or WIG_RS11665) or (WP_001613343.1 or WIG_RS11665)

14. Imidazole Acetaldeyde Dehydrogenase (IMACTD), EC 1.2.1.3
   Water + imidazole-4-acetaldehyde + Nicotinamide adenine dinucleotide -> 2 proton + imidazol-4-ylacetate + Nicotinamide adenine dinucleotide - reduced  (cytosol)
   Genes: WP_000153502.1 or WP_001075665.1 or WP_001614076.1 or WP_000115947.1

15. iad[c] amidohydrolase (INHINDH), EC 3.5.1.4
   Water + Indole-3-acetamide -> indole-3-acetate + Ammonium  (cytosol)
   Genes: WIG_RS20695

16. N-Formyl-L-aspartate amidohydrolase (NFASPAH)
   Water + N-Formyl-L-aspartate <-> L-aspartate + Formate  (cytosol)
   Genes: WIG_RS12860

Genes: 1169378.3.2171_1.peg, WIG_RS02165, WP_001005579.1, WIG_RS02405, 1169378.3.2172_15.peg, WIG_RS11665, WP_001613343.1, 1169378.3.2174_11_8.peg, 1169378.3.2173_9.peg, 1169378.3.2175_7.peg, WP_000153502.1, WP_001075665.1, WP_001614076.1, WP_000115947.1, WIG_RS20695, WIG_RS12860, 1169378.3.2178_5_4.peg, 1169378.3.2176_6.peg